One subsystem of Lactobacillus mucosae LM1 (Tjmoutinho/Lactobacillus), a genome-scale metabolic model of Limosilactobacillus mucosae LM1: 4 reactions and 7 genes.
The model file names no subsystems; reactions are grouped by the subsystem or pathway that their identifiers have in BiGG, VMH, KEGG or MetaCyc, so a group may be only a fragment of its pathway.

1. L-cysteinylglycine dipeptidase, EC 3.4.11.1, 3.4.11.2, 3.4.11.23
   H2O + Cys-Gly <-> Glycine + L-Cysteine  (cytosol)
   Genes: 1130798_._3_._peg_._780 or 1130798_._3_._peg_._458

2. L-Glutamate:L-cysteine gamma-ligase (ADP-forming), EC 6.3.2.2
   ATP + L-Glutamate + L-Cysteine -> ADP + Phosphate + H+ + gamma-Glutamylcysteine  (cytosol)
   Genes: 1130798_._3_._peg_._1809 or 1130798_._3_._peg_._725 or 1130798_._3_._peg_._789 or 1130798_._3_._peg_._828

3. Thiosulfate:thiol sulfurtransferase, EC 2.8.1.3
   2 GSH + H2S2O3 <-> H+ + Sulfite + Oxidized glutathione + H2S  (cytosol)
   Genes: 1130798_._3_._peg_._1227

4. glutathione:NADP+ oxidoreductase, EC 1.6.4.2, 1.8.1.7
   NADPH + H+ + Oxidized glutathione -> NADP + 2 GSH  (cytosol)

Genes: 1130798_._3_._peg_._1809, 1130798_._3_._peg_._725, 1130798_._3_._peg_._789, 1130798_._3_._peg_._828, 1130798_._3_._peg_._780, 1130798_._3_._peg_._458, 1130798_._3_._peg_._1227

Subsystem: Glutathione metabolism